Model Exported from COBRA Toolbox (jensenlab/BacterAI): Starch and sucrose metabolism
Organism: an organism or community that the file does not name
15 reactions and 16 genes.
The model file names no subsystems; reactions are grouped by the subsystem or pathway that their identifiers have in BiGG, VMH, KEGG or MetaCyc, so a group may be only a fragment of its pathway.

reaction | equation | compartment | EC | gene rule | PMID
R00837: alpha,alpha-Trehalose-6-phosphate phosphoglucohydrolase | H2O + Trehalose 6-phosphate => D-Glucose + D-glucose-6-phosphate | cytosol | 3.2.1.93 | SGO_1652 | -
R02120(n=2): Sucrose:1,4-alpha-D-glucan 4-alpha-D-glucosyltransferase | D-Glucose + Sucrose => D-Fructose + Dextran(n=2) | cytosol | 2.4.1.5 | SGO_0497 | -
R02120(n=3): Sucrose:1,4-alpha-D-glucan 4-alpha-D-glucosyltransferase | Sucrose + Dextran(n=2) => D-Fructose + Dextran(n=3) | cytosol | 2.4.1.5 | SGO_0497 | -
R02421(n=2): ADP-glucose:1,4-alpha-D-glucan 4-alpha-D-glucosyltransferase | D-Glucose + ADPglucose => ADP + Amylose(n=2) | cytosol | 2.4.1.21 | SGO_1551 | -
R02421(n=3): ADP-glucose:1,4-alpha-D-glucan 4-alpha-D-glucosyltransferase | ADPglucose + Amylose(n=2) => ADP + Amylose(n=3) | cytosol | 2.4.1.21 | SGO_1551 | -
R02421(n=4): ADP-glucose:1,4-alpha-D-glucan 4-alpha-D-glucosyltransferase | ADPglucose + Amylose(n=3) => ADP + Amylose(n=4) | cytosol | 2.4.1.21 | SGO_1551 | -
R02421(n=5): ADP-glucose:1,4-alpha-D-glucan 4-alpha-D-glucosyltransferase | ADPglucose + Amylose(n=4) => ADP + Amylose(n=5) | cytosol | 2.4.1.21 | SGO_1551 | -
R02110: 1,4-alpha-D-Glucan:1,4-alpha-D-glucan | Amylose(n=5) => Starch(n=5) | cytosol | 2.4.1.18 | SGO_1554 | -
R02111: 1,4-alpha-D-Glucan:orthophosphate alpha-D-glucosyltransferase | Phosphate + Starch(n=5) => Glucose-1-phosphate + Amylose(n=4) | cytosol | 2.4.1.1, 3.2.1.41 | SGO_0099 or SGO_0106 or SGO_1388 or SGO_1550 | -
R00948: ATP:alpha-D-glucose-1-phosphate adenyltransferase | ATP + Glucose-1-phosphate => PPi + ADPglucose | cytosol | 2.7.7.27 | SGO_1552 and SGO_1553 | -
R02112: 1,4-alpha-D-Glucan maltohydrolase | H2O + Starch(n=5) => Maltose + Dextrin(n=3) | cytosol | 3.2.1.1 | SGO_1075 or SGO_1351 | -
R05196: 1,4-alpha-D-Glucan:1,4-alpha-D-glucan 4-alpha-D-glycosyltransferase | H2O + 2 Maltose => 2 D-Glucose + Amylose(n=2) | cytosol | 2.4.1.25 | SGO_0105 | -
R03921: Sucrose 6-phosphate fructohydrolase | H2O + 6-Phosphosucrose => D-glucose-6-phosphate + D-Fructose | cytosol | 3.2.1.26 | SGO_1302 or SGO_1858 | -
R10486: Amylomaltase (maltopentaose) | H2O + maltose-6-phosphate => Phosphate + Maltose | cytosol | 3.1.3.90 | SGO_0506 | -
R03122: Cyclomaltodextrin dextrin-hydrolase (decyclizing) | H2O + Cyclomaltodextrin => Maltodextrin | cytosol | 3.2.1.54 | SGO_1351 | -

Genes: SGO_1652, SGO_1552, SGO_1553, SGO_1302, SGO_1858, SGO_0497, SGO_1554, SGO_0099, SGO_0106, SGO_1388, SGO_1550, SGO_1551, SGO_1075, SGO_1351, SGO_0105, SGO_0506